AGORA2 Helicobacter pylori Hp A 16: genome-scale metabolic model of Helicobacter pylori Hp A 16 (version 2.01)
AGORA2 reconstructs the metabolism of human-associated microbes: drafts from KBase/ModelSEED refined with the DEMETER pipeline (Heinken et al. 2023, PMID 36658342).

The model has 1284 reactions, 1328 metabolites and 619 genes. Metabolites by compartment: cytoplasm 1108, extracellular 110, periplasm 110.
Reactions are grouped by the subsystem they have in other AGORA2 strains.

Subsystems (reactions, genes):
- Transport, periplasmatic: 211, 0
- Glycerophospholipid metabolism: 148, 33
- Exchange/demand reaction: 125, 105
- Fatty acid synthesis: 99, 6
- Nucleotide interconversion: 52, 29
- Cell wall biosynthesis: 35, 26
- Lipopolysaccharide biosynthesis: 31, 20
- Folate metabolism: 25, 21
- Arginine and proline metabolism: 24, 32
- Glycolysis/gluconeogenesis: 20, 19
- Ubiquinone and other terpenoid-quinone biosynthesis: 19, 8
- Pentose phosphate pathway: 19, 16
- Peptide metabolism: 18, 2
- Xenobiotics metabolism: 18, 10
- Valine, leucine, and isoleucine metabolism: 15, 8
- Citric acid cycle: 15, 17
- Glycine, serine, alanine, and threonine metabolism: 15, 17
- NAD metabolism: 15, 13
- Terpenoid backbone biosynthesis: 14, 9
- Lysine metabolism: 13, 17
- Tryptophan metabolism: 13, 20
- Methionine and cysteine metabolism: 13, 12
- Flavonoid, isoflavonoid, and polyphenol metabolism: 13, 9
- Vitamin B6 metabolism: 12, 13
- CoA synthesis: 11, 10
- Purine synthesis: 11, 6
- Vitamin B2 metabolism: 11, 10
- Purine catabolism: 10, 12
- Vitamin B12 metabolism: 10, 1
- Alanine and aspartate metabolism: 10, 10
- Miscellaneous: 10, 18
- Phenylalanine metabolism: 10, 12
- Fatty acid oxidation: 9, 7
- Pyruvate metabolism: 9, 17
- Pyrimidine synthesis: 9, 11
- Fructose and mannose metabolism: 9, 11
- Glutathione metabolism: 8, 5
- Aminosugar metabolism: 8, 11
- Biotin metabolism: 8, 8
- Heme synthesis: 8, 8
- Pyrimidine catabolism: 7, 6
- Glutamate metabolism: 7, 8
- Thiamine metabolism: 7, 12
- Tyrosine metabolism: 6, 7
- Pentose and glucuronate interconversions: 6, 7
- Respiration: 6, 6
- Propanoate metabolism: 6, 9
- Sulfur metabolism: 5, 7
- Urea cycle: 5, 8
- Nucleotide sugar metabolism: 4, 2
- Phenylpropanoid biosynthesis: 4, 2
- Drug metabolism: 4, 1
- Galactose metabolism: 4, 9
- Cholesterol metabolism: 4, 3
- O-glycan degradation: 4, 1
- Vitamin A metabolism: 4, 5
- Beta-alanine metabolism: 3, 4
- N-glycan degradation: 3, 3
- Bile acid metabolism: 3, 1
- Tetrahydrobiopterin metabolism: 3, 3
- Methane metabolism: 3, 2
- Inositol phosphate metabolism: 3, 4
- ROS detoxification: 3, 7
- Ascorbate and aldarate metabolism: 2, 3
- Zeatin biosynthesis: 2, 2
- Aminobenzoate degradation: 2, 2
- Nucleotide salvage pathway: 2, 3
- Atrazine degradation: 2, 2
- Oxidative phosphorylation: 2, 3
- Squalene and cholesterol synthesis: 2, 3
- tRNA Charging: 2, 3
- Glyoxylate and dicarboxylate metabolism: 2, 1
- Selenoamino acid metabolism: 2, 2
- Histidine metabolism: 2, 3
- Taurine and hypotaurine metabolism: 2, 4
- Histone phosphorylation: 2, 4
- Limonene and pinene degradation: 2, 2
- Unassigned: 2, 1
- Benzoate degradation: 1, 1
- Butanoate metabolism: 1, 1
- Carbon fixation pathways in prokaryotes: 1, 2
- Plant polysaccharide degradation: 1, 1
- Steroid metabolism: 1, 1
- Transport, extracellular: 1, 0
- C5-branched dibasic acid metabolism: 1, 2
- Geraniol degradation: 1, 2
- Sphingolipid metabolism: 1, 2
- Naphthalene degradation: 1, 1
- Cyanoamino acid metabolism: 1, 2
- Starch and sucrose metabolism: 1, 1
- Isoquinoline alkaloid biosynthesis: 1, 1
- Others: 1, 2
- CoA catabolism: 1, 1
- Bile acid synthesis: 1, 2
- Reactions with no subsystem: 1, 0